One subsystem of GCA_000020225.1 (dienerlab/2026_strain_course), a genome-scale metabolic model of an organism or community that the file does not name: 15 reactions and 4 genes.

- 2-Oxoglutarate + L-Leucine ⇌ L-Glutamate + 4MOP in the cytosol. L-Leucine:2-oxoglutarate aminotransferase (EC 2.6.1.42), no gene assigned.
- 2-Oxoglutarate + L-Valine ⇌ L-Glutamate + 3-Methyl-2-oxobutanoate in the cytosol. L-Valine:2-oxoglutarate aminotransferase (EC 2.6.1.42), no gene assigned.
- 2-Oxoglutarate + L-Isoleucine ⇌ L-Glutamate + 3MOP in the cytosol. L-Isoleucine:2-oxoglutarate aminotransferase (EC 2.6.1.42), no gene assigned.
- 2,3-Dihydroxy-isovalerate → H2O + 3-Methyl-2-oxobutanoate in the cytosol. 2,3-Dihydroxy-3-methylbutanoate hydro-lyase (EC 4.2.1.9), encoded by CP001071_1_1115.
- (2R)-2,3-dihydroxy-3-methylbutanoate → H2O + 3-Methyl-2-oxobutanoate in the cytosol. (R)-2,3-Dihydroxy-3-methylbutanoate hydro-lyase (EC 4.2.1.9), encoded by CP001071_1_1115.
- H+ + 2 Pyruvate → CO2 + ALCTT in the cytosol. pyruvate:pyruvate acetaldehydetransferase (decarboxylating) (EC 2.2.1.6), encoded by CP001071_1_1653.
- ALCTT + TPP ⇌ Pyruvate + 2-Hydroxyethyl-ThPP in the cytosol. 2-Acetolactate pyruvate-lyase (carboxylating) (EC 2.2.1.6), encoded by CP001071_1_1653.
- H+ + Pyruvate + TPP → CO2 + 2-Hydroxyethyl-ThPP in the cytosol. pyruvate:thiamin diphosphate acetaldehydetransferase (decarboxylating) (EC 2.2.1.6), encoded by CP001071_1_1653 and CP001071_1_889.
- 2-Hydroxyethyl-ThPP + 2-Oxobutyrate ⇌ TPP + 2-Aceto-2-hydroxybutanoate in the cytosol. (S)-2-Aceto-2-hydroxybutanoate pyruvate-lyase (carboxylating) (EC 2.2.1.6), encoded by CP001071_1_1653.
- TPP + (2S)-2-hydroxy-2-methyl-3-oxobutanoate ⇌ Pyruvate + 2-Hydroxyethyl-ThPP in the cytosol. (S)-2-Acetolactate pyruvate-lyase (carboxylating) (EC 2.2.1.6), encoded by CP001071_1_1653.
- H+ + Pyruvate + 2-Oxobutyrate → CO2 + 2-Aceto-2-hydroxybutanoate in the cytosol. pyruvate:2-oxobutanoate acetaldehydetransferase (decarboxylating) (EC 2.2.1.6), encoded by CP001071_1_1653.
- H+ + NADPH + 2-Aceto-2-hydroxybutanoate ⇌ NADP + 2,3-Dihydroxy-3-methylvalerate in the cytosol. ketol-acid reductoisomerase (2-Acetolactate) (EC 1.1.1.86), encoded by CP001071_1_1180.
- 2,3-Dihydroxy-3-methylvalerate → H2O + 3MOP in the cytosol. (R)-2,3-Dihydroxy-3-methylpentanoate hydro-lyase (EC 4.2.1.9), encoded by CP001071_1_1115.
- 2,3-Dihydroxy-3-methylvalerate → H2O + (R)-2-Oxo-3-methylpentanoate in the cytosol. dihydroxy-acid dehydratase (2,3-dihydroxy-3-methylpentanoate) (EC 4.2.1.9), encoded by CP001071_1_1115.
- H+ + 2 Pyruvate → CO2 + (2S)-2-hydroxy-2-methyl-3-oxobutanoate in the cytosol. pyruvate:pyruvate acetaldehydetransferase (decarboxylating) (EC 2.2.1.6), encoded by CP001071_1_1653.

Subsystem: L-isoleucine biosynthesis IV